Glycerophospholipid metabolism in Yarrowia lipolytica CLIB122
Subsystem of BOFsensitivity_Yl (jdtibochab/sensitivityAnalysis), a genome-scale metabolic model of Yarrowia lipolytica CLIB122. It holds 44 reactions and 28 genes.

1. CDP-diacylglycerol synthase
   CTP + H+ + Phosphatidate <-> CDPdiacylglycerol + Diphosphate  (compartment s)
   Genes: YALI0E14443g

2. phosphatidylinositol synthase
   CDPdiacylglycerol + Myo-Inositol -> H+ + CMP + 1-phosphatidyl-1D-myo-inositol_ActiveX VT  (compartment s)
   Genes: YALI0F20328g

3. PS synthase
   CDPdiacylglycerol + L-Serine -> H+ + CMP + phosphatidyl-L-serine  (compartment s)
   Genes: YALI0D08514g

4. CDP-diacylglycerol synthase
   CTP + H+ + Phosphatidate <-> CDPdiacylglycerol + Diphosphate  (compartment p)
   Genes: YALI0E14443g

5. cardiolipin synthase
   H+ + CDPdiacylglycerol + Phosphatidylglycerol -> CMP + Cardiolipin  (compartment p)
   Genes: YALI0F23837g

6. CL phospholipase
   H2O + Cardiolipin -> H+ + monolysocardiolipin + fatty acid  (compartment p)
   Genes: YALI0D17842g

7. MLCL:PC acyltransferase
   Phosphatidylcholine + monolysocardiolipin <-> 1 Acyl sn glycerol 3 phosphocholine yeast specific C2420H4922N100O700P100 + Cardiolipin  (compartment p)
   Genes: YALI0C14036g

8. lysophosphatidylcholine acyltransferase
   1 Acyl sn glycerol 3 phosphocholine yeast specific C2420H4922N100O700P100 + Acyl-CoA -> Phosphatidylcholine + CoA  (compartment p)

9. lysoPC acyltransferase, mitochondrial membrane
   1 Acyl sn glycerol 3 phosphocholine yeast specific C2420H4922N100O700P100 + Acyl-CoA -> Phosphatidylcholine + CoA  (compartment p)

10. phosphatidylglycerolphosphate synthase
   CDPdiacylglycerol + Glycerol 3-phosphate -> H+ + CMP + Phosphatidylglycerophosphate  (compartment p)
   Genes: YALI0E14102g

11. PGP phosphatase
   H2O + Phosphatidylglycerophosphate -> Phosphate + Phosphatidylglycerol  (compartment p)
   Genes: YALI0A14157g

12. PG phospholipase C
   H2O + Phosphatidylglycerol -> 2 H+ + Glycerol 3-phosphate + diglyceride_ActiveX VT  (compartment p)
   Genes: YALI0F08217g

13. ethanolamine kinase
   ATP + Ethanolamine -> H+ + ADP + Ethanolamine phosphate  (cytosol)
   Genes: YALI0E16907g

14. phosphoethanolamine cytidyltransferase
   H+ + CTP + Ethanolamine phosphate -> Diphosphate + CDPethanolamine  (cytosol)
   Genes: YALI0C06303g

15. glycerol-3-phosphate dehydrogenase (NAD)
   H+ + NADH + Dihydroxyacetone phosphate -> NAD+ + Glycerol 3-phosphate  (cytosol)
   Genes: YALI0B02948g

16. glycerol-3-phosphate/dihydroxyacetone phosphate acyltransferase
   Acyl-CoA + Dihydroxyacetone phosphate -> CoA + acylglycerone phosphate  (compartment s)
   Genes: YALI0C00209g

17. glycerol-3-phosphate/dihydroxyacetone phosphate acyltransferase
   Acyl-CoA + Dihydroxyacetone phosphate -> acylglycerone phosphate + CoA  (lysosome)
   Genes: YALI0C00209g

18. acyldihydroxyacetonephosphate reductase
   acylglycerone phosphate + H+ + NADPH <-> 1 Acyl sn glycerol 3 phosphate C1920H3622O700P100 + NADP+  (lysosome)

19. glycerol-3-phosphate/dihydroxyacetone phosphate acyltransferase
   Acyl-CoA + Glycerol 3-phosphate -> CoA + 1 Acyl sn glycerol 3 phosphate C1920H3622O700P100  (compartment s)
   Genes: YALI0C00209g Closed in the default model.

20. glycerophosphodiester phosphodiesterase (glycerophosphocholine)
   H2O + Sn-Glycero-3-phosphocholine -> H+ + Choline + Glycerol 3-phosphate  (cytosol)
   Genes: YALI0E32791g

21. choline kinase
   ATP + Choline -> H+ + ADP + Choline phosphate  (cytosol)
   Genes: YALI0E16907g

22. choline phosphate cytididyltransferase
   H+ + Choline phosphate + CTP -> Diphosphate + CDPcholine  (cytosol)
   Genes: YALI0D18271g

23. phosphatidylserine decarboxylase
   H+ + phosphatidyl-L-serine -> CO2 + Phosphatidylethanolamine  (compartment p)
   Genes: YALI0D21604g

24. phosphatidylserine decarboxylase
   H+ + phosphatidyl-L-serine -> CO2 + Phosphatidylethanolamine  (mitochondrial intermembrane space)
   Genes: YALI0D03480g

25. phosphatidylserine decarboxylase
   H+ + phosphatidyl-L-serine -> CO2 + Phosphatidylethanolamine  (compartment w)
   Genes: YALI0D03480g

26. choline/ethanolaminephosphotransferase
   CDPethanolamine + diglyceride_ActiveX VT -> CMP + Phosphatidylethanolamine  (compartment s)
   Genes: YALI0C10989g Closed in the default model.

27. PE diacylglycerol acyltransferase
   H+ + Phosphatidylethanolamine + diglyceride_ActiveX VT <-> Triglyceride + Acyl-glycerophosphoethanolamine  (compartment s)
   Genes: YALI0E16797g

28. phosphatidylethanolamine methyltransferase
   S-Adenosyl-L-methionine + Phosphatidylethanolamine -> H+ + S-Adenosyl-L-homocysteine + phosphatidyl-N-methylethanolamine_ActiveX VT  (compartment s)
   Genes: YALI0E06061g

29. phospholipid methyltransferase
   S-Adenosyl-L-methionine + phosphatidyl-N-methylethanolamine_ActiveX VT -> H+ + S-Adenosyl-L-homocysteine + Phosphatidyl N dimethylethanolamine  (compartment s)
   Genes: YALI0E12441g

30. phospholipid methyltransferase
   S-Adenosyl-L-methionine + Phosphatidyl N dimethylethanolamine -> H+ + S-Adenosyl-L-homocysteine + Phosphatidylcholine  (compartment s)
   Genes: YALI0E12441g

31. PC phospholipase B
   H2O + Phosphatidylcholine -> H+ + 1 Acyl sn glycerol 3 phosphocholine yeast specific C2420H4922N100O700P100 + fatty acid  (compartment s)
   Genes: YALI0B11044g

32. LPC phospholipase B
   H2O + 1 Acyl sn glycerol 3 phosphocholine yeast specific C2420H4922N100O700P100 -> H+ + Sn-Glycero-3-phosphocholine + fatty acid  (compartment s)
   Genes: YALI0B11044g

33. cholinephosphotransferase
   CDPcholine + diglyceride_ActiveX VT -> CMP + Phosphatidylcholine  (compartment s)
   Genes: YALI0C10989g Closed in the default model.

34. PC phospholipase B
   H2O + Phosphatidylcholine -> H+ + 1 Acyl sn glycerol 3 phosphocholine yeast specific C2420H4922N100O700P100 + fatty acid  (o)
   Genes: YALI0E16060g or YALI0D08206g or YALI0B01771g or YALI0E22462g

35. LPC phospholipase B
   H2O + 1 Acyl sn glycerol 3 phosphocholine yeast specific C2420H4922N100O700P100 -> H+ + Sn-Glycero-3-phosphocholine + fatty acid  (o)
   Genes: YALI0E16060g or YALI0D08206g or YALI0B01771g or YALI0E22462g

36. PE phospholipase B
   H2O + Phosphatidylethanolamine -> H+ + fatty acid + Acyl-glycerophosphoethanolamine  (o)
   Genes: YALI0E16060g or YALI0D08206g or YALI0B01771g or YALI0E22462g

37. LPE phospholipase B
   H2O + Acyl-glycerophosphoethanolamine -> H+ + fatty acid + Sn-Glycero-3-phosphoethanolamine  (o)
   Genes: YALI0E16060g or YALI0D08206g or YALI0B01771g or YALI0E22462g

38. PS phospholipase B
   H2O + phosphatidyl-L-serine -> H+ + fatty acid + 1-acylglycerophosphoserine  (o)
   Genes: YALI0E16060g or YALI0D08206g or YALI0B01771g or YALI0E22462g

39. LPS phospholipase B
   H2O + 1-acylglycerophosphoserine -> H+ + fatty acid + Glycerophosphoserine  (o)
   Genes: YALI0E16060g or YALI0D08206g or YALI0B01771g or YALI0E22462g

40. LPI phospholipase B
   H2O + 1-acylglycerophosphoinositol -> H+ + Sn-Glycero-3-phospho-1-inositol + fatty acid  (o)
   Genes: YALI0E16060g or YALI0D08206g or YALI0B01771g or YALI0E22462g

41. PC phospholipase D
   H2O + Phosphatidylcholine -> H+ + Choline + Phosphatidate  (o)
   Genes: YALI0E18898g

42. phospholipase D
   H2O + Phosphatidylcholine -> H+ + Choline + Phosphatidate  (o)
   Genes: YALI0E18898g

43. glycerol-3-phosphate dehydrogenase (fad)
   FAD + Glycerol 3-phosphate -> Dihydroxyacetone phosphate + FADH2  (mitochondrion)
   Genes: YALI0B13970g

44. glycerol-3-phosphate dehydrogenase (NAD)
   H+ + NADH + Dihydroxyacetone phosphate -> NAD+ + Glycerol 3-phosphate  (mitochondrion)
   Genes: YALI0B02948g

Genes: YALI0E14443g, YALI0E16907g, YALI0D18271g, YALI0B13970g, YALI0B02948g, YALI0C00209g, YALI0E32791g, YALI0D21604g, YALI0D03480g, YALI0C06303g, YALI0F23837g, YALI0A14157g, YALI0D17842g, YALI0C14036g, YALI0C10989g, YALI0E16797g, YALI0B11044g, YALI0E16060g, YALI0D08206g, YALI0B01771g, YALI0E22462g, YALI0F08217g, YALI0E18898g, YALI0E06061g, YALI0E14102g, YALI0F20328g, YALI0D08514g, YALI0E12441g